1 2 Propanediol Catabolism in an organism or community that the file does not name
Subsystem of NT5026 (franciscozorrilla/melanie_screen_GEMs), a genome-scale metabolic model of an organism or community that the file does not name. It holds 3 reactions and 3 genes.
The model file names no subsystems; reactions are grouped by the subsystem or pathway that their identifiers have in BiGG, VMH, KEGG or MetaCyc, so a group may be only a fragment of its pathway.

- (R)-Propane-1,2-diol => H2O + Propanal in the cytosol. R Propane 1 2 diol dehydratase, no gene assigned.
- H+ + NADH + Propanal <=> NAD+ + 1-Propanol in the cytosol. Alcohol dehydrogenase Propanal (EC 1.1.1.202), encoded by NZ_CP022464_2_4666.
- CoA + NAD+ + Propanal <=> H+ + NADH + Propanoyl-CoA in the cytosol. Methylmalonate-semialdehyde dehydrogenase (propanol) (EC 1.2.1.87), encoded by NZ_CP022464_2_4667 or NZ_CP022464_2_4672.

Genes: NZ_CP022464_2_4666, NZ_CP022464_2_4667, NZ_CP022464_2_4672